iCTH775 (maranasgroup/iCTH669): Glycerophospholipid metabolism
Organism: an organism or community that the file does not name
4 reactions and 3 genes.
The model file names no subsystems; reactions are grouped by the subsystem or pathway that their identifiers have in BiGG, VMH, KEGG or MetaCyc, so a group may be only a fragment of its pathway.

- 0.001 cpd11427_c + 0.001 Phosphatidylglycerol_c -> 0.001 Cardiolipin_c + CMP_c + H plus c in the cytosol. CDP-diacylglycerol:phosphatidylglycerol 3-phosphatidyltransferase (EC 2.7.8.-), encoded by CLO1313_RS04380_CDS_1.
- Glycerone phosphate c + H plus c + NADH_c -> Glycerol 3 phosphate c + NAD_c in the cytosol. Glycerol 3 phosphate dehydrogenase  NAD (EC 1.1.1.8, 1.1.1.94), encoded by CLO1313_RS06065_CDS_1.
- 0.001 cpd11427_c + Glycerol 3 phosphate c -> CMP_c + 0.001 cpd11454_c in the cytosol. CDP-diacylglycerol:sn-glycerol-3-phosphate 3-phosphatidyltransferase (EC 2.7.8.5), encoded by CLO1313_RS06480_CDS_1.
- 0.002 Phosphatidylglycerol_c -> 0.001 Cardiolipin_c + Glycerol_c in the cytosol. cardiolipin synthase (EC 2.7.8.-), encoded by CLO1313_RS04380_CDS_1.